Arginine and proline metabolism in Staphylococcus aureus M1228
Subsystem of AGORA2 Staphylococcus aureus M1228, a genome-scale metabolic model of Staphylococcus aureus M1228, version 2.01. It holds 25 reactions and 25 genes.

- 5-Deoxyadenosine + H2O -> 5-deoxyribose + Adenine in the cytosol. 5-deoxyadenosine nuclosidase, no gene assigned.
- N(2)-acetyl-L-ornithine + 2-Oxoglutarate <-> 2-acetamido-5-oxopentanoate + L-glutamate in the cytosol. acetylornithine transaminase (EC 2.6.1.11), encoded by 1303785.3.807_7.peg.
- N(2)-acetyl-L-ornithine + L-glutamate <-> N-acetyl-L-glutamate(2-) + Ornithine in the cytosol. ornithine transacetylase (EC 2.3.1.35), encoded by 1303785.3.2541_17.peg.
- N-acetyl-L-glutamate(2-) + ATP -> N-acetyl-L-gamma-glutamyl phosphate(3-) + ADP in the cytosol. acetylglutamate kinase (EC 2.7.2.8), encoded by 1303785.3.806_19_1.peg.
- Ornithine -> Ammonium + L-proline in the cytosol. ornithine cyclodeaminase (EC 4.3.1.12), encoded by 1303785.3.738.peg.
- NADP+ + L-proline <-> 1-Pyrroline-5-carboxylate + 2 H+ + NADPH in the cytosol. L-ProlineNADP+ 5-oxidoreductase (EC 1.5.1.2), encoded by I894_RS14485.
- NAD+ + L-proline -> 1-Pyrroline-5-carboxylate + 2 H+ + NADH in the cytosol. L-ProlineNAD+ 5-Oxidoreductase (EC 1.5.1.2, 1.5.99.8), encoded by I894_RS14485.
- FAD + L-proline -> 1-Pyrroline-5-carboxylate + FADH2 + H+ in the cytosol. Proline Dehydrogenase (EC 1.5.-.-, 1.5.99.8), encoded by I894_RS15705.
- 2-Oxoglutarate + Ornithine -> L-Glutamate 5-semialdehyde + L-glutamate in the cytosol. ornithine transaminase (EC 2.6.1.13), encoded by I894_RS08045.
- S-Adenosyl-L-methionine + H+ -> S-Adenosylmethioninamine + CO2 in the cytosol. Adenosylmethionine Decarboxylase (EC 4.1.1.50), no gene assigned.
- Allophanate + H2O + 3 H+ -> 2 CO2 + 2 Ammonium in the cytosol. allophanate hydrolase (EC 3.5.1.54), encoded by (I894_RS14990 or I894_RS10630) and (I894_RS14985 or I894_RS10635).
- 4-Guanidinobutanamide + H2O -> 4-Guanidinobutanoate + Ammonium in the cytosol. amidase (EC 3.5.1.4), encoded by I894_RS16790.
- H2O + 2-Phenylacetamide -> Ammonium + phenylacetate in the cytosol. amidase (EC 3.5.1.4), encoded by I894_RS16790.
- Acetamide + H2O -> Acetate + Ammonium in the cytosol. amidase (EC 3.5.1.4), encoded by I894_RS16790.
- Acrylamide + H2O -> acrylate + Ammonium in the cytosol. amidase (EC 3.5.1.4), encoded by I894_RS16790.
- L-arginine + H2O -> L-citrulline + Ammonium in the cytosol. Arginine deiminase (EC 3.5.3.6), encoded by I894_RS06925.
- L-arginine + H+ -> agmatinium(2+) + CO2 in the cytosol. arginine decarboxylase (EC 4.1.1.19), encoded by I894_RS09400.
- agmatinium(2+) + H2O -> Putrescine + Urea in the cytosol. agmatinase (EC 3.5.3.11), no gene assigned.
- H2O + 2 H+ + Urea -> CO2 + 2 Ammonium in the cytosol. urease (EC 3.5.1.5), encoded by (I894_RS05160 and I894_RS05165 and unknown gene) or (I894_RS05190 and I894_RS05185 and I894_RS05175 and I894_RS05180).
- ATP + CO2 + Ammonium <-> ADP + Carbamoyl phosphate + 2 H+ in the cytosol. Carbamate kinase (EC 2.7.2.2), encoded by I894_RS06910 or I894_RS12385.
- 2-Oxoglutarate + erythro-4-hydroxy-L-glutamate(1-) -> 4-hydroxy-2-oxoglutarate(2-) + L-glutamate in the cytosol. L-Erythro-4-Hydroxyglutamate:2-Oxoglutarate Aminotransferase (EC 2.6.1.1), encoded by I894_RS16710.
- 5-Methylthioadenosine + H2O -> 5-Methylthio-D-ribose + Adenine in the cytosol. methylthioadenosine nucleosidase (EC 3.2.2.16), encoded by I894_RS14945 and I894_RS14945.
- L-arginine + H+ + NADPH + O2 -> H2O + NADP+ + N-(omega)-Hydroxyarginine in the cytosol. Nitric Oxide Synthase (Intermediate Forming) (EC 1.14.13.39), encoded by I894_RS16575.
- NADPH + 2 N-(omega)-Hydroxyarginine + 2 O2 -> 2 L-citrulline + 2 H2O + H+ + NADP+ + 2 Nitric oxide in the cytosol. N-(omega)-Hydroxyarginine,NADPH:oxygen oxidoreductase (nitric-oxide-forming) (EC 1.14.13.165), encoded by I894_RS16575.
- trans-4-hydroxy-L-proline + FAD <-> L-1-Pyrroline-3-hydroxy-5-carboxylate + FADH2 + H+ in the cytosol. Proline dehydrogenase (trans-4-Hydroxy-L-proline) (EC 1.5.99.8), encoded by I894_RS15705.